Cardiolipin Biosynthesis CL(10:0/12:0/16:1(9Z)/24:1(11Z)) (SMP0003040, PW003838)

Organism: Saccharomyces cerevisiae
Category: Metabolite Pathway / Metabolic

Description:
The biosynthesis of cardiolipin (CL) begins in the endoplasmic reticulum. Glycerone phosphate interacts with an NADPH resulting in the release of NADP and glycerol 3-phosphate. Glycerol 3-phosphate reacts with glycerol-3-phosphate O-acyltransferase resulting in the release of 1-acyl-sn-glycerol 3-phosphate (lysophosphatidic acid or LysoPA). The resulting compound reacts with an acyl-CoA via lysophosphatidate acyltransferase, resulting in the release of a phosphatidic acid (PA or 1,2-diacyl-sn-glycerol 3-phosphate). Phosphatidic acid is transported to the mitochondrial outer membrane. Once in, it gets transported into the mitochondrial inner membrane. The phosphatidic acid reacts with cytidine triphosphate through a phosphatidate cytidyltransferase resulting in the release of a CDP-diacylglycerol (CDP-DG). The resulting compound reacts with a glycerol 3-phosphate through a CDP-diacylglycerol-glycerol-3-phosphate 3-phosphatidyltransferase resulting in the release of cytidine monophosphate and phosphatidylglycerophosphate (PGP). PGP reacts with phosphatidylglycerophosphatase GEP4 resulting in the release of phosphatidylglycerol (PG). PG reacts with a CDP-DG through a cardiolipin synthase resulting in the release of CL and cytidine monophosphate. Cardiolipin remodelling begins with the removal of an acyl chain to form 1-monolysocardiolipin (1-MLCL) via the lipase Cld1p. This is followed by the enzyme Taz1p transferring an acyl chain from a phospholipid (e.g. phosphatidylcholine) to reform cardiolipin.

Steps:
1. Hydrogen Ion + Glycerone phosphate + NADPH => NADP + Glycerol 3-phosphate
2. (2E)-Hexadecenoyl-CoA + Glycerol 3-phosphate => Coenzyme A + 1-palmitoylglycerol 3-phosphate; catalysed by Glycerol-3-phosphate O-acyltransferase (GPT2, SCT1)
3. Palmityl-CoA + 1-palmitoylglycerol 3-phosphate => Coenzyme A + PA(10:0/12:0); catalysed by oleoyl-CoA: lysophosphatidate acyltransferase (LOA1, ALE1, TGL4, SLC1, TGL5)
4. Transport: PA(10:0/12:0) [Endoplasmic Reticulum] => PA(10:0/12:0) [Mitochondrial Outer Membrane]; transporter: ERMES COMPLEX (MMM1, MDM12, MDM10, MDM34)
5. Transport: PA(10:0/12:0) [Mitochondrial Outer Membrane] => PA(10:0/12:0) [Inner Membrane]; transporter: Ups1/Mdm35p heterodimer (UPS1, MDM35)
6. PA(10:0/12:0) + Cytidine triphosphate + Hydrogen Ion => CDP-DG(10:0/12:0) + Pyrophosphate; catalysed by Phosphatidate cytidylyltransferase (CDS1, TAM41); EC 2.7.7.41
7. CDP-DG(10:0/12:0) + Glycerol 3-phosphate => Cytidine monophosphate + PGP(16:0/16:0) + Hydrogen Ion; catalysed by CDP-diacylglycerol--glycerol-3-phosphate 3-phosphatidyltransferase (PGS1); EC 2.7.8.5
8. Water + PGP(16:0/16:0) => PG(16:0/16:0) + Phosphate; catalysed by Phosphatidylglycerophosphatase GEP4, mitochondrial (GEP4); EC 3.1.3.27
9. PG(16:0/16:0) + CDP-DG(16:1(9Z)/24:1(11Z)) => Cytidine monophosphate + Hydrogen Ion + CL(10:0/12:0/16:1(9Z)/24:1(11Z)); catalysed by Cardiolipin synthase (CMP-forming) (CRD1); EC 2.7.8.41
10. CL(10:0/12:0/16:1(9Z)/24:1(11Z)) => CL(10:0/12:0/16:1(9Z)/24:1(11Z)) (the change is not specified)
11. CL(10:0/12:0/16:1(9Z)/24:1(11Z)) => 1-MLCL(0:0/10:0/12:0/16:1(9Z)); catalysed by lipase Cldp1 (CENPK1137D_3078)
12. 1-MLCL(0:0/10:0/12:0/16:1(9Z)) => 2-MLCL(10:0/12:0/16:1(9Z)/0:0)
13. 2-MLCL(10:0/12:0/16:1(9Z)/0:0) => 2-MLCL(10:0/12:0/16:1(9Z)/0:0) (the change is not specified)
14. 2-MLCL(10:0/12:0/16:1(9Z)/0:0) => CL(10:0/12:0/16:1(9Z)/24:1(11Z)); catalysed by transacylase Taz1p (CENPK1137D_1833)

Proteins:
Glycerol-3-phosphate O-acyltransferase 2 (GPT2, P36148); Glycerol-3-phosphate O-acyltransferase 1 (SCT1, P32784); acyl-CoA:lyso-phospholipid acyltransferase (ALE1, Q08548); Probable 1-acyl-sn-glycerol-3-phosphate acyltransferase (SLC1, P33333); Lipase 4 (TGL4, P36165); Lysophosphatidic acid:oleoyl-CoA acyltransferase 1 (LOA1, Q06508); Lipase 5 (TGL5, Q12043); CDP-diacylglycerol--glycerol-3-phosphate 3-phosphatidyltransferase (PGS1, P25578); Phosphatidate cytidylyltransferase, mitochondrial (TAM41, P53230); Phosphatidylglycerophosphatase GEP4, mitochondrial (GEP4, P38812); Protein UPS1, mitochondrial (UPS1, Q05776); Mitochondrial distribution and morphology protein 34 (MDM34, P53083); Phosphatidate cytidylyltransferase (CDS1, P38221); Mitochondrial distribution and morphology protein 35 (MDM35, O60200); Maintenance of mitochondrial morphology protein 1 (MMM1, P41800); Mitochondrial distribution and morphology protein 10 (MDM10, P18409); Mitochondrial distribution and morphology protein 12 (MDM12, Q92328); Cardiolipin synthase (CMP-forming) (CRD1, Q07560); lipase Cldp1 (CENPK1137D_3078, N1P9W4); transacylase Taz1p (CENPK1137D_1833, N1NWI7)

Metabolites:
(2E)-Hexadecenoyl-CoA; 1-MLCL(0:0/10:0/12:0/16:1(9Z)); 1-palmitoylglycerol 3-phosphate; 2-MLCL(10:0/12:0/16:1(9Z)/0:0); CDP-DG(10:0/12:0); CDP-DG(16:1(9Z)/24:1(11Z)); CL(10:0/12:0/16:1(9Z)/24:1(11Z)); Coenzyme A; Cytidine monophosphate; Cytidine triphosphate; Glycerol 3-phosphate; Glycerone phosphate; Hydrogen Ion; NADP; NADPH; PA(10:0/12:0); PG(16:0/16:0); PGP(16:0/16:0); Palmityl-CoA; Phosphate; Pyrophosphate; Water

References:
PMID 8196651, PMID 7961476, PMID 15210723, PMID 7476212, PMID 8789261, PMID 9169874, PMID 11544256, PMID 8196765, PMID 24374639, PMID 7608137, PMID 1332308, PMID 8972579, PMID 8203164